# De Novo Triacylglycerol Biosynthesis TG(20:0/14:0/22:4(7Z,10Z,13Z,16Z)) (SMP0018878, PW019753)

Organism: Homo sapiens
Category: Metabolite Pathway / Metabolic

## Summary
A triglyceride (TG, triacylglycerol, TAG, or triacylglyceride) is an ester derived from glycerol and three fatty acids. Triglycerides are the main constituents of body fat in humans and other animals, as well as vegetable fat. They are also present in the blood to enable the bidirectional transference of adipose fat and blood glucose from the liver, and are a major component of human skin oils. (Wikipedia) De novo biosynthesis of triglycerides is also known as the phosphatidic acid pathway, and it is mainly associated with the liver and adipose tissue. All membrane-localized enzymes are coloured dark green in the image. First, dihydroxyacetone phosphate (or glycerone phosphate) from glycolysis is used by the cytosolic enzyme glycerol-3-phosphate dehydrogenase [NAD(+)] to synthesize sn-glycerol 3-phosphate. Second, the mitochondrial outer membrane enzyme glycerol-3-phosphate acyltransferase esterifies an acyl-group to the sn-1 position of sn-glycerol 3-phosphate to form 1-acyl-sn-glycerol 3-phosphate (lysophosphatidic acid or LPA). The next three steps are localized to the endoplasmic reticulum membrane. The enzyme 1-acyl-sn-glycerol-3-phosphate acyltransferase converts LPA into phosphatidic acid (1,2-diacyl-sn-glycerol 3-phosphate) by esterifying an acyl-group to the sn-2 position of the glycerol backbone. Next, magnesium-dependent phosphatidate phosphatase catalyzes the conversion of phosphatidic acid into diacylglycerol. Last, the enzyme diacylglycerol O-acyltransferase synthesizes triacylglycerol from diacylglycerol and a fatty acyl-CoA.

## Reactions and transport
1. NADH + Dihydroxyacetone phosphate + Hydrogen Ion => NAD + Glycerol 3-phosphate; catalysed by Glycerol-3-phosphate dehydrogenase [NAD(+)], cytoplasmic (GPD1)
2. Eicosanoyl-CoA + Glycerol 3-phosphate => Coenzyme A + LPA(20:0/0:0); catalysed by Glycerol-3-phosphate acyltransferase 1, mitochondrial (GPAM)
3. LPA(20:0/0:0) + Tetradecanoyl-CoA => Coenzyme A + PA(20:0/14:0); catalysed by 1-acyl-sn-glycerol-3-phosphate acyltransferase alpha (AGPAT1)
4. Water + PA(20:0/14:0) => DG(20:0/14:0/0:0) + Phosphate; catalysed by Phosphatidate phosphatase LPIN1 (LPIN1)
5. DG(20:0/14:0/0:0) + Adrenoyl-CoA => Coenzyme A + TG(20:0/14:0/22:4(7Z,10Z,13Z,16Z)); catalysed by Diacylglycerol O-acyltransferase 1 (DGAT1)

## Linked pathways
Glycolysis via Dihydroxyacetone phosphate

## Proteins
Glycerol-3-phosphate acyltransferase 1, mitochondrial (GPAM, Q9HCL2); Glycerol-3-phosphate dehydrogenase [NAD(+)], cytoplasmic (GPD1, P21695); 1-acyl-sn-glycerol-3-phosphate acyltransferase alpha (AGPAT1, Q99943); Diacylglycerol O-acyltransferase 1 (DGAT1, O75907); Phosphatidate phosphatase LPIN1 (LPIN1, Q14693)

## Metabolites
Adrenoyl-CoA; Coenzyme A; DG(20:0/14:0/0:0); Dihydroxyacetone phosphate; Eicosanoyl-CoA; Glycerol 3-phosphate; Hydrogen Ion; LPA(20:0/0:0); NAD; NADH; PA(20:0/14:0); Phosphate; TG(20:0/14:0/22:4(7Z,10Z,13Z,16Z)); Tetradecanoyl-CoA; Water

## References
PMID 18238778, PMID 21873652, PMID 16214399, PMID 8944226, PMID 24549054, PMID 7772607, PMID 14702039, PMID 17974005